One subsystem of JX_bin_15_pep (JianfengLiu1/Biohydrogen_GEMs_iMeta), a genome-scale metabolic model of an organism or community that the file does not name: 30 reactions and 12 genes.
The model file names no subsystems; reactions are grouped by the subsystem or pathway that their identifiers have in BiGG, VMH, KEGG or MetaCyc, so a group may be only a fragment of its pathway.

reaction | equation | compartment | EC | gene rule | PMID
2-Acyl-sn-glycero-3-phosphoglycerol (n-C12:0) transporter via facilitated diffusion (periplasm) | 2-Acyl-sn-glycero-3-phosphoglycerol (n-C12:0) [periplasm] -> 2-Acyl-sn-glycero-3-phosphoglycerol (n-C12:0) [cytosol] | several | - | - | -
2-Acyl-sn-glycero-3-phosphoglycerol (n-C16:0) transporter via facilitated diffusion (periplasm) | 2-Acyl-sn-glycero-3-phosphoglycerol (n-C16:0) [periplasm] -> 2-Acyl-sn-glycero-3-phosphoglycerol (n-C16:0) [cytosol] | several | - | - | -
Acetaldehyde reversible transport (periplasm) | Acetaldehyde [periplasm] <-> Acetaldehyde [cytosol] | several | - | none (spontaneous) | -
Adenine transport via proton symport (reversible) (periplasm) | Adenine [periplasm] + H+ [periplasm] -> Adenine [cytosol] + H+ [cytosol] | several | - | JX_bin_15_GM000015 | -
AEP transport via ABC system periplasm | 2-Aminoethylphosphonate [periplasm] + ATP [cytosol] + H2O [cytosol] -> 2-Aminoethylphosphonate [cytosol] + ADP [cytosol] + H+ [cytosol] + Phosphate [cytosol] | several | - | JX_bin_15_GM001001 | -
Aminoimidazole riboside facilitated transport periplasm | Aminoimidazole-riboside [periplasm] <-> Aminoimidazole-riboside [cytosol] | several | - | - | -
Cadmium (Cd+2) transport out via proton antiport (periplasm) | Cadmium [cytosol] + H+ [periplasm] + Potassium [periplasm] -> Cadmium [periplasm] + H+ [cytosol] + Potassium [cytosol] | several | - | JX_bin_15_GM001058 | -
CO2 transporter via diffusion (periplasm) | CO2 [periplasm] <-> CO2 [cytosol] | several | - | none (spontaneous) | -
Co transport via diffusion (periplasm to cytosol) | Carbon monoxide [periplasm] <-> Carbon monoxide [cytosol] | several | - | none (spontaneous) | -
D-alanine transport in via proton symport (periplasm) | D-Alanine [periplasm] + H+ [periplasm] -> D-Alanine [cytosol] + H+ [cytosol] | several | - | - | -
FAD transporter, periplasm | FAD [cytosol] -> FAD [periplasm] | several | - | - | -
Iron(II) transport out via antiport (periplasm) | Fe2+ [cytosol] + H+ [periplasm] + Potassium [periplasm] -> Fe2+ [periplasm] + H+ [cytosol] + Potassium [cytosol] | several | - | JX_bin_15_GM001058 | -
Glycerol transport via channel (periplasm) | Glycerol [cytosol] <-> Glycerol [periplasm] | several | - | none (spontaneous) | -
H2O transport via diffusion (periplasm) | H2O [periplasm] <-> H2O [cytosol] | several | - | JX_bin_15_GM000093 (can also be spontaneous) | -
Methanol reversible transport via diffusion (periplasm) | Methanol [periplasm] <-> Methanol [cytosol] | several | - | none (spontaneous) | -
Manganese (Mn+2) transport in via proton symport (periplasm) | H+ [periplasm] + Manganese [periplasm] -> H+ [cytosol] + Manganese [cytosol] | several | - | JX_bin_15_GM000090 | -
Phosphatidylglycerol transport via ABC system (n-C12:0, periplasm) | ATP [cytosol] + H2O [cytosol] + Phosphatidylglycerol (didodecanoyl, n-C12:0) [cytosol] -> ADP [cytosol] + H+ [cytosol] + Phosphatidylglycerol (didodecanoyl, n-C12:0) [periplasm] + Phosphate [cytosol] | several | - | JX_bin_15_GM000752 or JX_bin_15_GM001019 | -
Phosphatidylglycerol transport via ABC system (n-C16:0, periplasm) | ATP [cytosol] + H2O [cytosol] + Phosphatidylglycerol (dihexadecanoyl, n-C16:0) [cytosol] -> ADP [cytosol] + H+ [cytosol] + Phosphatidylglycerol (dihexadecanoyl, n-C16:0) [periplasm] + Phosphate [cytosol] | several | - | JX_bin_15_GM000752 or JX_bin_15_GM001019 | -
Phosphatidylglycerophosphate transport via ABC system (n-C12:0, periplasm) | ATP [cytosol] + H2O [cytosol] + Phosphatidylglycerophosphate (didodecanoyl, n-C12:0) [cytosol] -> ADP [cytosol] + H+ [cytosol] + Phosphatidylglycerophosphate (didodecanoyl, n-C12:0) [periplasm] + Phosphate [cytosol] | several | - | JX_bin_15_GM000752 or JX_bin_15_GM001019 | -
Phosphatidylglycerophosphate transport via ABC system (n-C16:0, periplasm) | ATP [cytosol] + H2O [cytosol] + Phosphatidylglycerophosphate (dihexadecanoyl, n-C16:0) [cytosol] -> ADP [cytosol] + H+ [cytosol] + Phosphatidylglycerophosphate (dihexadecanoyl, n-C16:0) [periplasm] + Phosphate [cytosol] | several | - | JX_bin_15_GM000752 or JX_bin_15_GM001019 | -
Pantothenate sodium symporter (periplasm) | Sodium [periplasm] + (R)-Pantothenate [periplasm] -> Sodium [cytosol] + (R)-Pantothenate [cytosol] | several | - | JX_bin_15_GM000890 | -
Propanal transport via channel (periplasm) | Propanal [cytosol] <-> Propanal [periplasm] | several | - | - | -
Na+/Propionate symporter (periplasm) | Sodium [periplasm] + Propionate (n-C3:0) [periplasm] -> Sodium [cytosol] + Propionate (n-C3:0) [cytosol] | several | - | JX_bin_15_GM000564 | -
Na+/Proline-L symporter (periplasm) | Sodium [periplasm] + L-Proline [periplasm] -> Sodium [cytosol] + L-Proline [cytosol] | several | - | JX_bin_15_GM000564 | -
L-serine via sodium symport (periplasm) | Sodium [periplasm] + L-Serine [periplasm] -> Sodium [cytosol] + L-Serine [cytosol] | several | - | JX_bin_15_GM000331 | -
L-threonine  via sodium symport (periplasm) | Sodium [periplasm] + L-Threonine [periplasm] -> Sodium [cytosol] + L-Threonine [cytosol] | several | - | JX_bin_15_GM000331 | -
Uracil transport in via proton symport (periplasm) | H+ [periplasm] + Uracil [periplasm] -> H+ [cytosol] + Uracil [cytosol] | several | - | JX_bin_15_GM000142 | -
Zinc transport out via antiport (periplasm) | H+ [periplasm] + Potassium [periplasm] + Zinc [cytosol] -> H+ [cytosol] + Potassium [cytosol] + Zinc [periplasm] | several | - | JX_bin_15_GM001058 | -
Arsenate reversible transport via symport (periplasm) | Arsenate [periplasm] + H+ [periplasm] -> Arsenate [cytosol] + H+ [cytosol] | several | - | JX_bin_15_GM000948 | -
Arsenate transporter via sodium antiport (periplasm) | Arsenate [cytosol] + Sodium [periplasm] -> Arsenate [periplasm] + Sodium [cytosol] | several | - | - | -

Subsystem: Transport, Inner Membrane